One subsystem of RAW264_7_finalmodel (mabouelkheirdepauw/modelwithlactateandacetate), a genome-scale metabolic model of Mus musculus: 228 reactions and 141 genes (part 1 of 2).

- 1-Methylnicotinamide [cytoplasm] + ATP [cytoplasm] + H2O [cytoplasm] => 1-Methylnicotinamide [extracellular] + ADP [cytoplasm] + H+ [cytoplasm] + Phosphate [cytoplasm]. N1-Methylnicotinamide transport, no gene assigned.
- 2-Hydroxybutyrate [extracellular] + H+ [extracellular] <=> 2-Hydroxybutyrate [cytoplasm] + H+ [cytoplasm]. 2 hydroxybutyrate cotransport with proton, encoded by (Slc16a3) or (Slc16a7) or (Slc16a1).
- 3;4-Dihydroxyphenylethyleneglycol [cytoplasm] <=> 3;4-Dihydroxyphenylethyleneglycol [extracellular]. 3,4-Dihydroxyphenylethyleneglycol transport (diffusion), no gene assigned.
- 3;4-Dihydroxy-L-phenylalanine [extracellular] <=> 3;4-Dihydroxy-L-phenylalanine [cytoplasm]. 3,4-Dihydroxy-L-phenylalanine transport, encoded by S0001.
- 5-Methyltetrahydrofolate [extracellular] <=> 5-Methyltetrahydrofolate [cytoplasm]. 5-Methyltetrahydrofolate transport via receptor binding and protolysis, encoded by (Folr1) or (Folr1) or (Folr1) or (Folr1) or (S0001) or (Folr1) or (S0001) or (Folr1).
- 5-Methyltetrahydrofolate [extracellular] + hydroxide ion [cytoplasm] <=> 5-Methyltetrahydrofolate [cytoplasm] + hydroxide ion [extracellular]. 5-methyltetrahydrofolate transport via anion exchange, encoded by (Slc19a1) or (Slc19a1).
- Folate [extracellular] + hydroxide ion [cytoplasm] <=> Folate [cytoplasm] + hydroxide ion [extracellular]. Folate transport via anion exchange, encoded by (Slc19a1) or (Slc19a1).
- hydroxide ion [cytoplasm] + 5;6;7;8-Tetrahydrofolate [extracellular] <=> hydroxide ion [extracellular] + 5;6;7;8-Tetrahydrofolate [cytoplasm]. Tetrahydrofolate transport via anion exchange, encoded by (Slc19a1) or (Slc19a1).
- 3 hydroxide ion [extracellular] + Thiamin triphosphate [cytoplasm] => 3 hydroxide ion [cytoplasm] + Thiamin triphosphate [extracellular]. Thiamine triphosphate transport in via anion antiport, encoded by (Slc19a1) or (Slc19a1).
- 2 Chloride [extracellular] + hydroxide ion [cytoplasm] => 2 Chloride [cytoplasm] + hydroxide ion [extracellular]. Chloride transport via hydroxide countertransport (2:1), encoded by (Slc26a6) or (Slc26a6) or (Slc26a6).
- Chloride [extracellular] + Glycine [extracellular] + 2 Sodium [extracellular] <=> Chloride [cytoplasm] + Glycine [cytoplasm] + 2 Sodium [cytoplasm]. GLYt7(211)r, encoded by (Slc6a9) or (Slc6a9).
- Chloride [extracellular] + Glycine [extracellular] + 3 Sodium [extracellular] <=> Chloride [cytoplasm] + Glycine [cytoplasm] + 3 Sodium [cytoplasm]. GLYt7(311)r, encoded by Slc6a5.
- Chloride [cytoplasm] + Bicarbonate [extracellular] <=> Chloride [extracellular] + Bicarbonate [cytoplasm]. Bicarbonate transport (Cl-/HCO3- exchange), encoded by (Slc4a2) or (Slc4a9) or (Slc4a1) or (Slc4a3) or (Slc4a3).
- Chloride [extracellular] + 2 Formate [cytoplasm] => Chloride [cytoplasm] + 2 Formate [extracellular]. Chloride transport via formate countertransport, encoded by Slc26a4.
- Chloride [extracellular] + Ammonium [extracellular] <=> Chloride [cytoplasm] + Ammonium [cytoplasm]. K+-Cl- cotransporter (NH4+), encoded by (Slc12a4) or (Slc12a7) or (Slc12a6).
- Chloride [extracellular] + potassium [extracellular] <=> Chloride [cytoplasm] + potassium [cytoplasm]. K+-Cl- cotransport, encoded by (Slc12a7) or (Slc12a5) or (Slc12a6) or (Slc12a4).
- 2 Chloride [extracellular] + Sodium [extracellular] + Ammonium [extracellular] <=> 2 Chloride [cytoplasm] + Sodium [cytoplasm] + Ammonium [cytoplasm]. Na+-K+-Cl- cotransport (NH4+), encoded by (Slc12a1) or (Slc12a2).
- 2 Chloride [extracellular] + potassium [extracellular] + Sodium [extracellular] <=> 2 Chloride [cytoplasm] + potassium [cytoplasm] + Sodium [cytoplasm]. Na+-K+-Cl- cotransport, encoded by (Slc12a1) or (Slc12a2).
- Chloride [cytoplasm] + 2 Sulfate [extracellular] => Chloride [extracellular] + 2 Sulfate [cytoplasm]. Sulfate transport via chloride countertransport (2:1), encoded by (Slc26a6) or (Slc26a6) or (Slc26a6).
- 2 Chloride [extracellular] + Formate [cytoplasm] => 2 Chloride [cytoplasm] + Formate [extracellular]. Chloride transport via formate countertransport (2:1), encoded by (Slc26a6) or (Slc26a6) or (Slc26a6).
- 2 Chloride [extracellular] + Bicarbonate [cytoplasm] => 2 Chloride [cytoplasm] + Bicarbonate [extracellular]. Chloride transport via bicarbonate countertransport (2:1), encoded by (Slc26a6) or (Slc26a6) or (Slc26a6).
- 2 Bicarbonate [extracellular] + Sodium [extracellular] <=> 2 Bicarbonate [cytoplasm] + Sodium [cytoplasm]. Bicarbonate transport (Na/HCO3 1:2 cotransport), encoded by (Slc4a5) or (Slc4a4) or (Slc4a5) or (Slc4a5) or (Slc4a5).
- 3 Bicarbonate [extracellular] + Sodium [extracellular] <=> 3 Bicarbonate [cytoplasm] + Sodium [cytoplasm]. Bicarbonate transport (Na/HCO3 1:3 cotransport), encoded by (Slc4a5) or (Slc4a4) or (Slc4a5) or (Slc4a5) or (Slc4a5).
- Bilirubin [extracellular] + Bicarbonate [cytoplasm] <=> Bilirubin [cytoplasm] + Bicarbonate [extracellular]. Bilirubin transport via bicarbonate countertransport, encoded by S0001.
- estradiol glucuronide [extracellular] + Bicarbonate [cytoplasm] <=> estradiol glucuronide [cytoplasm] + Bicarbonate [extracellular]. Estradiol glucuronide transport via bicarbonate countertransport, encoded by (Slco1b2) or (Slco4a1) or (S0001) or (Slco1a4) or (Slco1c1).
- Estrone 3-sulfate [extracellular] + Bicarbonate [cytoplasm] <=> Estrone 3-sulfate [cytoplasm] + Bicarbonate [extracellular]. Estrone 3-sulfate transport via bicarbonate countertransport, encoded by (Slco2b1) or (S0001) or (Slco1c1) or (Slco1a4) or (Slco3a1) or (Slco4a1) or (Slco1b2).
- glycocholate [extracellular] + Bicarbonate [cytoplasm] <=> glycocholate [cytoplasm] + Bicarbonate [extracellular]. Glycocholate transport via bicarbonate countertransport, encoded by (Slco1a4) or (Slco1b2) or (S0001).
- glycocholate [extracellular] <=> glycocholate [cytoplasm]. Bile acid intracellular transport, no gene assigned.
- Bicarbonate [extracellular] + Sodium [extracellular] <=> Bicarbonate [cytoplasm] + Sodium [cytoplasm]. Bicarbonate transport (Na/HCO3 cotransport), encoded by Slc4a7.
- Chloride [extracellular] + 2 Bicarbonate [cytoplasm] => Chloride [cytoplasm] + 2 Bicarbonate [extracellular]. Chloride transport via bicarbonate countertransport, encoded by (Slc26a8) or (Slc26a4) or (Slc26a8) or (Slc26a9) or (Slc26a3) or (Slc26a9) or (Slc26a2) or (Slc26a7) or (Slc26a7).
- Bicarbonate [cytoplasm] + Prostaglandin E2 [extracellular] <=> Bicarbonate [extracellular] + Prostaglandin E2 [cytoplasm]. Prostaglandin transport via bicarbonate countertransport, encoded by (Slco4a1) or (Slco2a1) or (Slco3a1) or (Slco1a4).
- Bicarbonate [cytoplasm] + taurocholic acid [extracellular] <=> Bicarbonate [extracellular] + taurocholic acid [cytoplasm]. Taurocholate transport via bicarbonate countertransport, encoded by (Slco4a1) or (Slco1a4) or (Slco1b2) or (S0001).
- Bicarbonate [cytoplasm] + L-Thyroxine [extracellular] <=> Bicarbonate [extracellular] + L-Thyroxine [cytoplasm]. T4 transport via bicarbonate countertransport, encoded by (Slco1c1) or (Slco1a4) or (Slco4a1) or (S0001).
- Bicarbonate [cytoplasm] + Triiodothyronine [extracellular] <=> Bicarbonate [extracellular] + Triiodothyronine [cytoplasm]. T3 transport via bicarbonate countertransport, encoded by (Slco1b2) or (Slco4a1) or (S0001) or (Slco1a4) or (Slco1c1).
- Triiodothyronine [extracellular] <=> Triiodothyronine [cytoplasm]. T3 transport via facilitated diffusion, encoded by Slc16a2.
- L-Thyroxine [extracellular] <=> L-Thyroxine [cytoplasm]. T4 transport via facilitated diffusion, encoded by Slc16a2.
- taurocholic acid [extracellular] <=> taurocholic acid [cytoplasm]. Bile acid intracellular transport, no gene assigned.
- Prostaglandin E2 [extracellular] <=> Prostaglandin E2 [cytoplasm]. Prostaglandin uniport, encoded by (Slc22a2) or (Slc22a2) or (Slc22a1).
- 2 Bicarbonate [cytoplasm] + Oxalate [extracellular] => 2 Bicarbonate [extracellular] + Oxalate [cytoplasm]. Oxalate transport via bicarbonate countertransport, encoded by (Slc26a2) or (Slc26a1) or (Slc26a1) or (Slc26a1) or (Slc26a3).
- 2 Chloride [extracellular] + Oxalate [cytoplasm] => 2 Chloride [cytoplasm] + Oxalate [extracellular]. Chloride transport via oxalate countertransport (2:1), encoded by (Slc26a6) or (Slc26a6) or (Slc26a6).
- Oxalate [cytoplasm] + 2 Sulfate [extracellular] => Oxalate [extracellular] + 2 Sulfate [cytoplasm]. Sulfate transport via oxalate countertransport (2:1), encoded by (Slc26a6) or (Slc26a6) or (Slc26a6).
- 2 Sodium [extracellular] + Sulfate [extracellular] <=> 2 Sodium [cytoplasm] + Sulfate [cytoplasm]. Sulfate transport via sodium symport, encoded by Slc13a4.
- 2 Bicarbonate [cytoplasm] + Sulfate [extracellular] => 2 Bicarbonate [extracellular] + Sulfate [cytoplasm]. Sulfate transport via bicarbonate countertransport, encoded by (Slc26a7) or (Slc26a9) or (Slc26a2) or (Slc26a7) or (Slc26a8) or (Slc26a11) or (Slc26a1) or (Slc26a8) or (Slc26a1) or (Slc26a1) or (Slc26a9) or (Slc26a3).
- Chloride [extracellular] + 2 Iodide [cytoplasm] => Chloride [cytoplasm] + 2 Iodide [extracellular]. Chloride transport via iodide countertransport, encoded by Slc26a4.
- Iodide [extracellular] + 2 Sodium [extracellular] <=> Iodide [cytoplasm] + 2 Sodium [cytoplasm]. Na+ / iodide cotransport, encoded by Slc5a5.
- Calcium [extracellular] + potassium [extracellular] + 4 Sodium [cytoplasm] <=> Calcium [cytoplasm] + potassium [cytoplasm] + 4 Sodium [extracellular]. Na+/Ca2+-K+ exchange, encoded by (Slc24a4) or (Slc24a3) or (Slc24a1) or (Slc24a4) or (Slc24a2) or (Slc24a4).
- Calcium [cytoplasm] + 3 Sodium [extracellular] <=> Calcium [extracellular] + 3 Sodium [cytoplasm]. Calcium / sodium antiporter (1:3), reversible, encoded by (Slc8a3) or (Slc8a3) or (Slc8a3) or (Slc8a1) or (Slc8a3) or (Slc8a3) or (Slc8a2) or (Slc8a3).
- 2 potassium [cytoplasm] + 2 Sodium [extracellular] + Serotonin [extracellular] <=> 2 potassium [extracellular] + 2 Sodium [cytoplasm] + Serotonin [cytoplasm]. SRTNt6(2)r, encoded by Slc6a4.
- ATP [cytoplasm] + H2O [cytoplasm] + potassium [extracellular] => ADP [cytoplasm] + H+ [extracellular] + potassium [cytoplasm] + Phosphate [cytoplasm]. H+/K+ gastric/non-gastric P-ATPase and ABC ATPase (EC 3.6.3.10, 3.6.3.12), encoded by Atp4a and Atp4b.
- ATP [cytoplasm] + H2O [cytoplasm] + 2 potassium [extracellular] + 3 Sodium [cytoplasm] => ADP [cytoplasm] + H+ [cytoplasm] + 2 potassium [cytoplasm] + 3 Sodium [extracellular] + Phosphate [cytoplasm]. Na+/K+ exchanging ATPase (EC 3.6.3.9), encoded by (Atp1b1 and Atp1a3) or (Atp1a2 and Atp1b4) or (Atp1a1 and Atp1b3) or (Atp1b1 and S0001) or (Atp1b2 and Atp1a3) or (Atp1b2 and Atp1a1) or (Atp1b2 and Atp1a2) or (Atp1b1 and Atp1a1) or (Atp1b4 and Atp1a1) or (Atp1b4 and S0001) or (Atp1b1 and Atp1a2).
- D-Alanine [extracellular] + Glycine [cytoplasm] <=> D-Alanine [cytoplasm] + Glycine [extracellular]. D-alanine/glycine reversible exchange, encoded by (Slc7a10) and (Slc3a2).
- D-Alanine [extracellular] + L-Glutamine [cytoplasm] <=> D-Alanine [cytoplasm] + L-Glutamine [extracellular]. L-alanine/glutamine reversible exchange, encoded by (Slc7a10) and (Slc3a2).
- D-Alanine [extracellular] + H+ [extracellular] <=> D-Alanine [cytoplasm] + H+ [cytoplasm]. D-alanine transport via proton symport, encoded by Slc36a1.
- L-Alanine [extracellular] + L-Glutamine [cytoplasm] <=> L-Alanine [cytoplasm] + L-Glutamine [extracellular]. L-alanine/glutamine reversible exchange, encoded by (Slc3a2) and (Slc7a10).
- L-Alanine [extracellular] + Glycine [cytoplasm] <=> L-Alanine [cytoplasm] + Glycine [extracellular]. L-alanine/glycine reversible exchange, encoded by (Slc7a10) and (Slc3a2).
- L-Alanine [extracellular] + H+ [extracellular] <=> L-Alanine [cytoplasm] + H+ [cytoplasm]. L alanine reversible transport via proton symport, encoded by Slc36a1.
- L-Alanine [extracellular] + H+ [cytoplasm] + 2 Sodium [extracellular] <=> L-Alanine [cytoplasm] + H+ [extracellular] + 2 Sodium [cytoplasm]. Alanine transport (Na, H coupled), encoded by (Slc38a5) or (Slc38a3).
- L-Alanine [cytoplasm] + L-Asparagine [extracellular] + Sodium [extracellular] => L-Alanine [extracellular] + L-Asparagine [cytoplasm] + Sodium [cytoplasm]. L-alanine/L-asparagine Na-dependent exchange (Asn-L in), encoded by Slc1a5.
- L-Alanine [extracellular] + L-Asparagine [cytoplasm] + Sodium [extracellular] => L-Alanine [cytoplasm] + L-Asparagine [extracellular] + Sodium [cytoplasm]. L-alanine/L-asparagine Na-dependent exchange (Ala-L in), encoded by Slc1a5.
- L-Alanine [cytoplasm] + L-Cysteine [extracellular] + Sodium [extracellular] => L-Alanine [extracellular] + L-Cysteine [cytoplasm] + Sodium [cytoplasm]. L-alanine/L-cysteine Na-dependent exchange (Cys-L in), encoded by (Slc1a4) or (Slc1a5).
- L-Alanine [extracellular] + L-Cysteine [cytoplasm] + Sodium [extracellular] => L-Alanine [cytoplasm] + L-Cysteine [extracellular] + Sodium [cytoplasm]. L-alanine/L-cysteine Na-dependent exchange (Ala-L in), encoded by (Slc1a4) or (Slc1a5).
- L-Alanine [cytoplasm] + L-Glutamine [extracellular] + Sodium [extracellular] => L-Alanine [extracellular] + L-Glutamine [cytoplasm] + Sodium [cytoplasm]. L-alanine/L-glutamine Na-dependent exchange (Gln-L in), encoded by Slc1a5.
- L-Alanine [extracellular] + L-Glutamine [cytoplasm] + Sodium [extracellular] => L-Alanine [cytoplasm] + L-Glutamine [extracellular] + Sodium [cytoplasm]. L-alanine/L-glutamine Na-dependent exchange (Ala-L in), encoded by Slc1a5.
- L-Alanine [cytoplasm] + Sodium [extracellular] + L-Serine [extracellular] => L-Alanine [extracellular] + Sodium [cytoplasm] + L-Serine [cytoplasm]. L-alanine/L-serine Na-dependent exchange (Ser-L in), encoded by (Slc1a4) or (Slc1a5).
- L-Alanine [extracellular] + Sodium [extracellular] + L-Serine [cytoplasm] => L-Alanine [cytoplasm] + Sodium [cytoplasm] + L-Serine [extracellular]. L-alanine/L-serine Na-dependent exchange (Ala-L in), encoded by (Slc1a4) or (Slc1a5).
- L-Alanine [cytoplasm] + Sodium [extracellular] + L-Threonine [extracellular] => L-Alanine [extracellular] + Sodium [cytoplasm] + L-Threonine [cytoplasm]. L-alanine/L-threonine Na-dependent exchange (Thr-L in), encoded by (Slc1a4) or (Slc1a5).
- L-Alanine [extracellular] + Sodium [extracellular] + L-Threonine [cytoplasm] => L-Alanine [cytoplasm] + Sodium [cytoplasm] + L-Threonine [extracellular]. L-alanine/L-threonine Na-dependent exchange (Ala-L in), encoded by (Slc1a4) or (Slc1a5).
- L-Asparagine [cytoplasm] + Sodium [extracellular] + L-Threonine [extracellular] => L-Asparagine [extracellular] + Sodium [cytoplasm] + L-Threonine [cytoplasm]. L-threonine/L-asparagine Na-dependent exchange (Thr-L in), encoded by Slc1a5.
- L-Asparagine [extracellular] + L-Cysteine [cytoplasm] + Sodium [extracellular] => L-Asparagine [cytoplasm] + L-Cysteine [extracellular] + Sodium [cytoplasm]. L-cysteine/L-asparagine Na-dependent exchange (Asn-L in), encoded by Slc1a5.
- L-Asparagine [extracellular] + H+ [cytoplasm] + 2 Sodium [extracellular] <=> L-Asparagine [cytoplasm] + H+ [extracellular] + 2 Sodium [cytoplasm]. Asparagine transport (Na, H coupled), encoded by (Slc38a5) or (Slc38a3).
- L-Asparagine [cytoplasm] + L-Cysteine [extracellular] + Sodium [extracellular] => L-Asparagine [extracellular] + L-Cysteine [cytoplasm] + Sodium [cytoplasm]. L-cysteine/L-asparagine Na-dependent exchange (Cys-L in), encoded by Slc1a5.
- L-Asparagine [extracellular] + L-Glutamine [cytoplasm] + Sodium [extracellular] => L-Asparagine [cytoplasm] + L-Glutamine [extracellular] + Sodium [cytoplasm]. L-glutamine/L-asparagine Na-dependent exchange (Asn-L in), encoded by Slc1a5.
- L-Asparagine [cytoplasm] + L-Glutamine [extracellular] + Sodium [extracellular] => L-Asparagine [extracellular] + L-Glutamine [cytoplasm] + Sodium [cytoplasm]. L-glutamine/L-asparagine Na-dependent exchange (Gln-L in), encoded by Slc1a5.
- L-Asparagine [extracellular] + Sodium [extracellular] + L-Serine [cytoplasm] => L-Asparagine [cytoplasm] + Sodium [cytoplasm] + L-Serine [extracellular]. L-serine/L-asparagine Na-dependent exchange (Asn-L in), encoded by Slc1a5.
- L-Asparagine [cytoplasm] + Sodium [extracellular] + L-Serine [extracellular] => L-Asparagine [extracellular] + Sodium [cytoplasm] + L-Serine [cytoplasm]. L-serine/L-asparagine Na-dependent exchange (Ser-L in), encoded by Slc1a5.
- L-Asparagine [extracellular] + Sodium [extracellular] + L-Threonine [cytoplasm] => L-Asparagine [cytoplasm] + Sodium [cytoplasm] + L-Threonine [extracellular]. L-threonine/L-asparagine Na-dependent exchange (Asn-L in), encoded by Slc1a5.
- L-Cysteine [cytoplasm] + Sodium [extracellular] + L-Threonine [extracellular] => L-Cysteine [extracellular] + Sodium [cytoplasm] + L-Threonine [cytoplasm]. L-cysteine/L-threonine Na-dependent exchange (Thr-L in), encoded by (Slc1a4) or (Slc1a5).
- L-Cysteine [extracellular] + L-Glutamine [cytoplasm] + Sodium [extracellular] => L-Cysteine [cytoplasm] + L-Glutamine [extracellular] + Sodium [cytoplasm]. L-cysteine/L-glutamine Na-dependent exchange (Cys-L in), encoded by Slc1a5.
- L-Cysteine [extracellular] + L-Glutamine [cytoplasm] <=> L-Cysteine [cytoplasm] + L-Glutamine [extracellular]. L-cysteine/L-glutamine reversible exchanger, encoded by (Slc3a2) and (Slc7a10).
- L-Cysteine [cytoplasm] + Glycine [extracellular] => L-Cysteine [extracellular] + Glycine [cytoplasm]. L-cysteine/glycine exchanger, encoded by (Slc3a2) and (Slc7a8) or (Slc3a2) and (Slc7a8).
- L-Cysteine [cytoplasm] + Glycine [extracellular] <=> L-Cysteine [extracellular] + Glycine [cytoplasm]. CYSGLYexR, encoded by (Slc7a10) and (Slc3a2).
- L-Cysteine [extracellular] + Sodium [extracellular] + L-Serine [cytoplasm] => L-Cysteine [cytoplasm] + Sodium [cytoplasm] + L-Serine [extracellular]. L-serine/L-cysteine Na-dependent exchange (Cys-L in), encoded by (Slc1a4) or (Slc1a5).
- L-Cysteine [extracellular] <=> L-Cysteine [cytoplasm]. L-cysteine transport via diffusion (extracellular to cytosol), encoded by Slc43a2.
- L-Cysteine [cytoplasm] + L-Glutamine [extracellular] + Sodium [extracellular] => L-Cysteine [extracellular] + L-Glutamine [cytoplasm] + Sodium [cytoplasm]. L-cysteine/L-glutamine Na-dependent exchange (Gln-L in), encoded by Slc1a5.
- L-Cysteine [extracellular] + Sodium [extracellular] + L-Threonine [cytoplasm] => L-Cysteine [cytoplasm] + Sodium [cytoplasm] + L-Threonine [extracellular]. L-cysteine/L-threonine Na-dependent exchange (Cys-L in), encoded by (Slc1a4) or (Slc1a5).
- L-Cysteine [cytoplasm] + Sodium [extracellular] + L-Serine [extracellular] => L-Cysteine [extracellular] + Sodium [cytoplasm] + L-Serine [cytoplasm]. L-serine/L-cysteine Na-dependent exchange (Ser-L in), encoded by (Slc1a4) or (Slc1a5).
- L-Glutamine [extracellular] + Sodium [extracellular] + L-Serine [cytoplasm] => L-Glutamine [cytoplasm] + Sodium [cytoplasm] + L-Serine [extracellular]. L-serine/L-glutamine Na-dependent exchange (Gln-L in), encoded by Slc1a5.
- L-Glutamine [extracellular] + H+ [cytoplasm] + 2 Sodium [extracellular] <=> L-Glutamine [cytoplasm] + H+ [extracellular] + 2 Sodium [cytoplasm]. Glutamine transport (Na, H coupled), encoded by (Slc38a5) or (Slc38a3).
- L-Glutamine [cytoplasm] + D-Serine [extracellular] <=> L-Glutamine [extracellular] + D-Serine [cytoplasm]. D-Serine/Glutamine reversible exchange, encoded by (Slc7a10) and (Slc3a2).
- L-Glutamine [extracellular] + Sodium [extracellular] + L-Threonine [cytoplasm] => L-Glutamine [cytoplasm] + Sodium [cytoplasm] + L-Threonine [extracellular]. L-threonine/L-glutamine Na-dependent exchange (Gln-L in), encoded by Slc1a5.
- L-Glutamine [cytoplasm] + Sodium [extracellular] + L-Serine [extracellular] => L-Glutamine [extracellular] + Sodium [cytoplasm] + L-Serine [cytoplasm]. L-serine/L-glutamine Na-dependent exchange (Ser-L in), encoded by Slc1a5.
- L-Glutamine [extracellular] + Sodium [extracellular] => L-Glutamine [cytoplasm] + Sodium [cytoplasm]. L-glutamine reversible transport via sodium symport, encoded by (Slc38a1) or (Slc6a14) or (Slc38a2) or (Slc38a4).
- L-Glutamine [cytoplasm] + L-Serine [extracellular] <=> L-Glutamine [extracellular] + L-Serine [cytoplasm]. L-Serine/Glutamine reversible exchange, encoded by (Slc7a10) and (Slc3a2).
- L-Glutamine [cytoplasm] + L-Threonine [extracellular] <=> L-Glutamine [extracellular] + L-Threonine [cytoplasm]. L-threonine/glycine reversible exchange, encoded by (Slc7a10) and (Slc3a2).
- Sodium [extracellular] + L-Serine [extracellular] + L-Threonine [cytoplasm] => Sodium [cytoplasm] + L-Serine [cytoplasm] + L-Threonine [extracellular]. L-serine/L-threonine Na-dependent exchange (Ser-L in), encoded by (Slc1a4) or (Slc1a5).
- Glycine [cytoplasm] + L-Serine [extracellular] <=> Glycine [extracellular] + L-Serine [cytoplasm]. L-Serine/Glycine reversible exchange, encoded by (Slc7a10) and (Slc3a2).

Subsystem: Extracellular